Organism: Saccharomyces cerevisiae
Category: Metabolite Pathway / Metabolic

Summary
Phosphatidyl ethanolamine reacts with S-adenosylmethionine through a phosphatdylethanolamine N-methyltransferase resulting in the release of hydrogen ion and S-adenosylhomocysteine an a PE-NMe. The PE-NMe reacts with S'-adenosylmethionine through a phosphotidyl-N-methylethanolamine N-methyltransferase resulting in the release of hydrogen ion, s-adenosylhomocysteine and PE-NMe2. The PE-NMe2 reacts with s-adenosylmethionine through a phosphotidyl-N-methylethanolamine N-methyltransferase resuilting in the release of hydrogen ion, s-adenosylhomocysteine and PC

Proteins
Phosphatidyl-N-methylethanolamine N-methyltransferase (OPI3, P05375); Phosphatidylethanolamine N-methyltransferase (CHO2, P05374)

Metabolites
Hydrogen Ion; PC(14:1(9Z)/15:1(9Z)); PE(14:1(9Z)/15:1(9Z)); PE-NMe(14:1(9Z)/15:1(9Z)); PE-NMe2(14:1(9Z)/15:1(9Z)); S-Adenosylhomocysteine; S-Adenosylmethionine

Reactions
1. PE(14:1(9Z)/15:1(9Z)) + S-Adenosylmethionine => S-Adenosylhomocysteine + PE-NMe(14:1(9Z)/15:1(9Z)) + Hydrogen Ion; catalyst: Phosphatidylethanolamine N-methyltransferase (CHO2); EC 2.1.1.17
2. PE-NMe(14:1(9Z)/15:1(9Z)) + S-Adenosylmethionine => PE-NMe2(14:1(9Z)/15:1(9Z)) + S-Adenosylhomocysteine + Hydrogen Ion; catalyst: Phosphatidyl-N-methylethanolamine N-methyltransferase (OPI3); EC 2.1.1.17,2.1.1.71
3. PE-NMe2(14:1(9Z)/15:1(9Z)) + S-Adenosylmethionine => PC(14:1(9Z)/15:1(9Z)) + S-Adenosylhomocysteine + Hydrogen Ion; catalyst: Phosphatidyl-N-methylethanolamine N-methyltransferase (OPI3)

References
PMID 20656373, PMID 11115895, PMID 16246068, PMID 8585325, PMID 2445736, PMID 9169869, PMID 8840504, PMID 8641269

Pathway: Phosphatidylcholine Biosynthesis PC(14:1(9Z)/15:1(9Z)) (SMP0002573, PW002843)